A KEGG organism pathway
Organism: Lactobacillus amylovorus GRL 1112 (Prokaryotes > Bacteria > Bacilli > Lactobacillus)
The steps and any description are KEGG's general ones. This genome's genes are matched to them by orthology.

Genes:
LA2_01455: transcription-repair coupling factor [K03723; EC 5.6.2.4]
LA2_03545: excinuclease ABC, [K03701]
LA2_06175: excinuclease ATPase subunit [K03701]
LA2_03540: excinuclease ABC subunit [K03702]
uvrC (LA2_04935): excinuclease ABC subunit [K03703]

The pathway described above: Nucleotide excision repair - Lactobacillus amylovorus GRL 1112
KEGG pathway lam03420
Class: Genetic Information Processing > Replication and repair

Nucleotide excision repair (NER) is a mechanism to recognize and repair bulky DNA damage caused by compounds, environmental carcinogens, and exposure to UV-light. In humans hereditary defects in the NER pathway are linked to at least three diseases: xeroderma pigmentosum (XP), Cockayne syndrome (CS), and trichothiodystrophy (TTD). The repair of damaged DNA involves at least 30 polypeptides within two different sub-pathways of NER known as transcription-coupled repair (TCR-NER) and global genome repair (GGR-NER). TCR refers to the expedited repair of lesions located in the actively transcribed strand of genes by RNA polymerase II (RNAP II). In GGR-NER the first step of damage recognition involves XPC-hHR23B complex together with XPE complex (in prokaryotes, uvrAB complex). The following steps of GGR-NER and TCR-NER are similar.

Related pathways:
RNA polymerase
